One subsystem of BiGGr 1045010_61, a genome-scale metabolic model of Escherichia coli O157 (genome 1045010.61): 8 reactions and 12 genes.
The model file names no subsystems; reactions are grouped by the subsystem or pathway that their identifiers have in BiGG, VMH, KEGG or MetaCyc, so a group may be only a fragment of its pathway.

1. alanine racemase, EC 5.1.1.1
   L-alanine ⇌ D-alanine  (cytosol)
   Genes: LCJNCHEO_05173 or LCJNCHEO_01718
   Rhea 20249

2. L-alanine transaminase, EC 2.6.1.2
   2-oxoglutarate(2-) + L-alanine ⇌ L-glutamate(1-) + pyruvate  (cytosol)
   Genes: LCJNCHEO_03606 or LCJNCHEO_03518
   Rhea 19453

3. aspartate transaminase, EC 2.6.1.1
   2-oxoglutarate(2-) + L-aspartate(1-) ⇌ L-glutamate(1-) + oxaloacetate(2-)  (cytosol)
   Genes: LCJNCHEO_00354 or LCJNCHEO_01717
   Rhea 21824

4. L-asparaginase, EC 3.5.1.1, 3.5.1.38, 3.5.5.4
   L-asparagine + water → L-aspartate(1-) + ammonium  (periplasm)
   Genes: LCJNCHEO_02913
   Rhea 21016

5. L-aspartase, EC 4.3.1.1
   L-aspartate(1-) → fumarate(2-) + ammonium  (cytosol)
   Genes: LCJNCHEO_01627
   Rhea 16601

6. L-asparaginase, EC 3.5.1.1, 3.5.1.38, 3.5.5.4
   L-asparagine + water → L-aspartate(1-) + ammonium  (cytosol)
   Genes: LCJNCHEO_04315 or LCJNCHEO_00461
   Rhea 21016

7. asparagine synthetase, EC 6.3.1.1, 6.3.5.4
   L-aspartate(1-) + ATP(4-) + ammonium → adenosine 5'-monophosphate(2-) + L-asparagine + hydron + diphosphate(3-)  (cytosol)
   Genes: LCJNCHEO_02050 or LCJNCHEO_00667
   Rhea 11372

8. asparagine synthase (glutamine-hydrolysing), EC 6.3.5.4
   L-aspartate(1-) + ATP(4-) + L-glutamine + water → adenosine 5'-monophosphate(2-) + L-asparagine + L-glutamate(1-) + hydron + diphosphate(3-)  (cytosol)
   Genes: LCJNCHEO_00667
   Rhea 12228

Genes: LCJNCHEO_05173, LCJNCHEO_01718, LCJNCHEO_03606, LCJNCHEO_03518, LCJNCHEO_00354, LCJNCHEO_01717, LCJNCHEO_01627, LCJNCHEO_04315, LCJNCHEO_00461, LCJNCHEO_02050, LCJNCHEO_00667, LCJNCHEO_02913

Subsystem: Alanine and Aspartate Metabolism